SRR9205757.asm1 (Gibbons-Lab/2021_microbiome_course_data): Fatty Acid Metabolism
Organism: an organism or community that the file does not name
37 reactions and 13 genes.
The model file names no subsystems; reactions are grouped by the subsystem or pathway that their identifiers have in BiGG, VMH, KEGG or MetaCyc, so a group may be only a fragment of its pathway.

reaction | equation | compartment | EC | gene rule | PMID
ECOAH38: 3 hydroxyacyl CoA dehydratase  3 hydroxy  4Z  decenyl CoA | 3 Hydroxy 4Z decenoyl CoA ⇌ 2 trans 4 cis decadienoyl CoA + H2O | cytosol | - | k141_24_39 | -
FACOAE1829Z12Z: Linoleoyl-CoA hydrolase (18:2(9Z,12Z)) | H2O + Linoleic coenzyme A → CoA + H+ + Linoleic acid (all cis C18:2) n-6 | cytosol | 3.1.2.2 | - | -
FACOAL141: Fatty acid  CoA ligase  tetradecenoate | ATP + CoA + Tetradecenoate (n-C14:1) → AMP + Diphosphate + Tetradecenoyl-CoA (n-C14:1CoA) | cytosol | 6.2.1.3 | k141_266_171 or k141_288_176 or k141_33_289 or k141_33_366 or k141_344_352 or k141_75_6 | -
FACOAL60i: Fatty acid  CoA ligase  hexanoate | ATP + CoA + Hexanoate (n-C6:0) → AMP + Hexanoyl-CoA (n-C6:0CoA) + Diphosphate | cytosol | - | k141_33_366 | -
FACOAL70t2pp: Fatty acid  CoA ligase  heptanoate transport via vectoral Co A coupling | ATP [cytosol] + CoA [cytosol] + H+ [periplasm] + Heptanoate [periplasm] → AMP [cytosol] + H+ [cytosol] + Heptanoyl-COA [cytosol] + Diphosphate [cytosol] | several | - | k141_288_407 or k141_33_366 | -
ACOAD10f: Acyl CoA dehydrogenase  heptanoyl CoA | FAD + Heptanoyl-COA + 2 H+ ⇌ FADH2 + Hep 2 enoyl CoA | cytosol | - | - | -
FACOAE70: Fatty acid CoA thioesterase  heptanoate | H2O + Heptanoyl-COA → CoA + H+ + Heptanoate | cytosol | - | - | -
FACOAL_70_c: Acyl-CoA synthetase (7:0) | ATP + CoA + Heptanoate → AMP + Heptanoyl-COA + Diphosphate | cytosol | - | k141_288_176 or k141_33_366 | -
FACOALP100t2pp: Fatty acid  CoA ligase  Phenyl decanoate transport via vectoral Co A coupling | ATP [cytosol] + CoA [cytosol] + H+ [periplasm] + 10 Phenyldecanoic acid [periplasm] → AMP [cytosol] + H+ [cytosol] + Phenyl Decanoyl CoA Phe C100CoA [cytosol] + Diphosphate [cytosol] | several | - | k141_288_407 or k141_33_366 | -
ACOAD12f: Acyl CoA dehydrogenase  Phenyldecanoyl CoA | FAD + Phenyl Decanoyl CoA Phe C100CoA + 2 H+ ⇌ FADH2 + Phenyl deca 2 enoyl CoA | cytosol | - | k141_253_24 | -
FACOALP50t2pp: Fatty acid  CoA ligase  Phenyl pentanoate transport via vectoral Co A coupling | ATP [cytosol] + CoA [cytosol] + H+ [periplasm] + 5 phenylvaleric acid [periplasm] → AMP [cytosol] + H+ [cytosol] + Diphosphate [cytosol] + Phenyl Pentanoyl CoA Phe C50CoA [cytosol] | several | - | k141_288_407 or k141_33_366 | -
ACOAD17f: Acyl CoA dehydrogenase  Phenylpentanoyl CoA | FAD + Phenyl Pentanoyl CoA Phe C50CoA + 2 H+ ⇌ FADH2 + Phenyl pent 2 enoyl CoA | cytosol | - | k141_253_24 | -
FACOALP60t2pp: Fatty acid  CoA ligase  Phenyl hexanoate transport via vectoral Co A coupling | ATP [cytosol] + CoA [cytosol] + H+ [periplasm] + 6 Phenylhexanoic acid [periplasm] → AMP [cytosol] + H+ [cytosol] + Phenyl Hexanoyl CoA Phe C160CoA [cytosol] + Diphosphate [cytosol] | several | - | k141_288_407 or k141_33_366 | -
ACOAD16f: Acyl CoA dehydrogenase  Phenylhexanoyl CoA | FAD + Phenyl Hexanoyl CoA Phe C160CoA + 2 H+ ⇌ FADH2 + Phenyl hexa 2 enoyl CoA | cytosol | - | k141_253_24 | -
FACOALP70t2pp: Fatty acid  CoA ligase  Phenyl heptanoate transport via vectoral Co A coupling | ATP [cytosol] + CoA [cytosol] + H+ [periplasm] + 7 Phenylheptanoic acid [periplasm] → AMP [cytosol] + H+ [cytosol] + Phenyl Heptanoyl CoA Phe C70CoA [cytosol] + Diphosphate [cytosol] | several | - | k141_288_407 or k141_33_366 | -
ACOAD15f: Acyl CoA dehydrogenase  Phenylheptanoyl CoA | FAD + Phenyl Heptanoyl CoA Phe C70CoA + 2 H+ ⇌ FADH2 + Phenyl hepta 2 enoyl CoA | cytosol | - | k141_253_24 | -
FACOALP80t2pp: Fatty acid  CoA ligase  Phenyl octanoate transport via vectoral Co A coupling | ATP [cytosol] + CoA [cytosol] + H+ [periplasm] + 8 Phenyloctanoic acid [periplasm] → AMP [cytosol] + H+ [cytosol] + Phenyl Octanoyl CoA Phe C80CoA [cytosol] + Diphosphate [cytosol] | several | - | k141_288_407 or k141_33_366 | -
ACOAD14f: Acyl CoA dehydrogenase  Phenyloctanoyl CoA | FAD + Phenyl Octanoyl CoA Phe C80CoA + 2 H+ ⇌ FADH2 + Phenyl octa 2 enoyl CoA | cytosol | - | k141_253_24 | -
FACOALP90t2pp: Fatty acid  CoA ligase  Phenyl nonanoate transport via vectoral Co A coupling | ATP [cytosol] + CoA [cytosol] + H+ [periplasm] + 9 Phenylnonanoic acid [periplasm] → AMP [cytosol] + H+ [cytosol] + Phenyl nonanoyl CoA Phe C90CoA [cytosol] + Diphosphate [cytosol] | several | - | k141_288_407 or k141_33_366 | -
ACOAD13f: Acyl CoA dehydrogenase  Phenylnonanoyl CoA | FAD + Phenyl nonanoyl CoA Phe C90CoA + 2 H+ ⇌ FADH2 + Phenyl nona 2 enoyl CoA | cytosol | - | k141_253_24 | -
HACD33i: 3 hydroxyacyl CoA dehydrogenase  3 oxo  4Z  decenyl CoA | 3 Hydroxy 4Z decenoyl CoA + NAD+ → 3 oxo 4Z decenoyl CoA + H+ + NADH | cytosol | - | - | -
HMR_0260: Palmitoyl Coenzyme A Hydrolase | H2O + Vaccenyl coenzyme A → CoA + H+ + Vaccenic acid | cytosol | - | - | -
MCD: Malonyl-CoA Decarboxylase cytoplasmic | H+ + Malonyl CoA → Acetyl-CoA + CO2 | cytosol | 4.1.1.9 | k141_190_105 and k141_349_43 | -
FAS80_L: Fatty acid synthase  n C80   lumped reaction | Acetyl-CoA + 8 H+ + 3 Malonyl CoA + 6 NADPH → 3 CO2 + 4 CoA + 2 H2O + 6 NADP+ + Octanoate (n-C8:0) | cytosol | 2.3.1.85 | k141_288_433 | -
FAS100: Fatty acid synthase  n C100 | 3 H+ + Malonyl CoA + 2 NADPH + Octanoate (n-C8:0) → CO2 + CoA + Decanoate (n-C10:0) + H2O + 2 NADP+ | cytosol | 2.3.1.85 | k141_288_433 | -
FAS120: Fatty acid synthase  n C120 | Decanoate (n-C10:0) + 3 H+ + Malonyl CoA + 2 NADPH → CO2 + CoA + Dodecanoate (n-C12:0) + H2O + 2 NADP+ | cytosol | 2.3.1.85 | k141_288_433 | -
FAS140: Fatty acid synthase  n C140 | Dodecanoate (n-C12:0) + 3 H+ + Malonyl CoA + 2 NADPH → CO2 + CoA + H2O + 2 NADP+ + Tetradecanoate (n-C14:0) | cytosol | 2.3.1.85 | k141_288_433 or k141_86_3 | -
FAS160: Fatty acid synthase  n C160 | 3 H+ + Malonyl CoA + 2 NADPH + Tetradecanoate (n-C14:0) → CO2 + CoA + H2O + Hexadecanoate (n-C16:0) + 2 NADP+ | cytosol | 2.3.1.85 | k141_288_433 | -
FAS180: Fatty acid synthase  n C180 | 3 H+ + Hexadecanoate (n-C16:0) + Malonyl CoA + 2 NADPH → CO2 + CoA + H2O + 2 NADP+ + Octadecanoate (n-C18:0) | cytosol | 2.3.1.85 | k141_288_433 | -
FAS181: Fatty acid synthase  n C181 | 4 H+ + Hexadecanoate (n-C16:0) + Malonyl CoA + 3 NADPH + O2 → CO2 + CoA + 3 H2O + 3 NADP+ + Octadecenoate (n-C18:1) | cytosol | - | k141_288_433 | -
FAS161: Fatty acid synthase  n C161 | 4 H+ + Malonyl CoA + 3 NADPH + O2 + Tetradecanoate (n-C14:0) → CO2 + CoA + 3 H2O + Hexadecenoate (n-C16:1) + 3 NADP+ | cytosol | - | k141_288_433 | -
HMR_0188: Long-Chain-Fatty-Acid Coenzyme A Ligase | ATP + CoA + Dodecanoate (n-C12:0) → AMP + Dodecanoyl-CoA (n-C12:0CoA) + Diphosphate | cytosol | - | k141_266_171 or k141_288_176 or k141_33_289 or k141_33_366 or k141_75_6 | -
PLIPA1E160 | H2O + Phosphatidylethanolamine (dihexadecanoyl, n-C16:0) → 2-Acyl-sn-glycero-3-phosphoethanolamine (n-C16:0) + H+ + Hexadecanoate (n-C16:0) | cytosol | 3.1.1.32 | - | -
FACOAE50: Fatty acid CoA thioesterase  pentanoate | H2O + Pentanoyl-CoA → CoA + H+ + Pentanoate | cytosol | - | - | -
FACOAL50i: Fatty acid  CoA ligase  pentanoate | ATP + CoA + Pentanoate → AMP + Diphosphate + Pentanoyl-CoA | cytosol | - | k141_33_366 | -
FACOAE90: Fatty acid CoA thioesterase  nonanoate | H2O + Nonanoyl CoA → CoA + H+ + Nonanoate | cytosol | - | - | -
FACOAL90i: Fatty acid  CoA ligase  nonanoic acid | ATP + CoA + Nonanoate → AMP + Nonanoyl CoA + Diphosphate | cytosol | - | k141_33_366 | -